Metabolic pathways - Neurospora crassa (part 4 of 9)
KEGG pathway ncr01100
Organism: Neurospora crassa (Eukaryotes > Fungi > Ascomycetes > Sordariomycetes)
Derived from the reference map by orthology, which does not show that the pathway is active here.

[beta-Oxidation (module M00087, partly present)]
20) 3-Oxooctanoyl-CoA <=> Hexanoyl-CoA + Acetyl-CoA. Hexanoyl-CoA + Acetyl-CoA <=> CoA + 3-Oxooctanoyl-CoA (R04747, EC 2.3.1.16). Catalysed by acetyl-CoA acyltransferase 1: NCU04796, NCU05558, NCU09646.
21) Hexanoyl-CoA <=> trans-Hex-2-enoyl-CoA. Hexanoyl-CoA + FAD <=> trans-Hex-2-enoyl-CoA + FADH2 (R04751, EC 1.3.8.5, 1.3.8.7). Catalysed by acyl-CoA dehydrogenase: acd-3, NCU09885; short-chain 2-methylacyl-CoA dehydrogenase: NCU06543.
22) trans-Hex-2-enoyl-CoA <=> (S)-Hydroxyhexanoyl-CoA. (S)-Hydroxyhexanoyl-CoA <=> trans-Hex-2-enoyl-CoA + H2O (R04749, EC 4.2.1.17). Catalysed by enoyl-CoA hydratase: NCU06448.
23) (S)-Hydroxyhexanoyl-CoA <=> 3-Oxohexanoyl-CoA. Reaction R04748. No gene is listed for this step.
24) 3-Oxohexanoyl-CoA <=> Butanoyl-CoA + Acetyl-CoA. Acetyl-CoA + Butanoyl-CoA <=> CoA + 3-Oxohexanoyl-CoA (R01177, EC 2.3.1.16, 2.3.1.9). Catalysed by acetyl-CoA C-acetyltransferase: NCU02571, NCU09732; acetyl-CoA acyltransferase 1: NCU04796, NCU05558, NCU09646.
25) Butanoyl-CoA <=> Crotonoyl-CoA. Butanoyl-CoA + FAD <=> FADH2 + Crotonoyl-CoA (R01175, EC 1.3.8.7). Catalysed by acyl-CoA dehydrogenase: acd-3, NCU09885; short-chain 2-methylacyl-CoA dehydrogenase: NCU06543.
26) Crotonoyl-CoA <=> (S)-3-Hydroxybutanoyl-CoA. (S)-3-Hydroxybutanoyl-CoA <=> Crotonoyl-CoA + H2O (R03026, EC 4.2.1.17). Catalysed by enoyl-CoA hydratase: NCU06448.
27) (S)-3-Hydroxybutanoyl-CoA <=> Acetoacetyl-CoA. Reaction R01975. No gene is listed for this step.
28) Acetoacetyl-CoA <=> Acetyl-CoA. Reaction R00238 (NCU02571, NCU09732, NCU04796, NCU05558, NCU09646), as in step 1 of module M00095.

[N-glycan precursor biosynthesis (module M00055, partly present)]
1) Dolichyl phosphate <=> N-Acetyl-D-glucosaminyldiphosphodolichol. UDP-N-acetyl-alpha-D-glucosamine + Dolichyl phosphate <=> UMP + N-Acetyl-D-glucosaminyldiphosphodolichol (R05969, EC 2.7.8.15). Catalysed by UDP-N-acetylglucosamine--dolichyl-phosphate N-acetylglucosaminephosphotransferase: NCU10762.
2) N-Acetyl-D-glucosaminyldiphosphodolichol <=> N,N'-Chitobiosyldiphosphodolichol. UDP-N-acetyl-D-glucosamine + N-Acetyl-D-glucosaminyldiphosphodolichol <=> UDP + N,N'-Chitobiosyldiphosphodolichol (R05970, EC 2.4.1.141). Catalysed by beta-1,4-N-acetylglucosaminyltransferase: NCU03344.
3) N,N'-Chitobiosyldiphosphodolichol <=> (GlcNAc)2 (Man)1 (PP-Dol)1. GDP-D-mannose + N,N'-Chitobiosyldiphosphodolichol <=> GDP + G00003 (R05972, EC 2.4.1.142). Catalysed by beta-1,4-mannosyltransferase: NCU07261.
4) (GlcNAc)2 (Man)1 (PP-Dol)1 <=> (GlcNAc)2 (Man)2 (PP-Dol)1. GDP-D-mannose + G00003 <=> GDP + G00004 (R05973, EC 2.4.1.132). Catalysed by alpha-1,3/alpha-1,6-mannosyltransferase: cot-5 (NCU03503).
5) (GlcNAc)2 (Man)2 (PP-Dol)1 <=> (GlcNAc)2 (Man)3 (PP-Dol)1. GDP-D-mannose + G00004 <=> GDP + G00005 (R06238, EC 2.4.1.257). Catalysed by alpha-1,3/alpha-1,6-mannosyltransferase: cot-5.
6) (GlcNAc)2 (Man)3 (PP-Dol)1 <=> (GlcNAc)2 (Man)4 (PP-Dol)1. G00005 + GDP-D-mannose <=> G10526 + GDP (R06127, EC 2.4.1.131). Catalysed by alpha-1,2-mannosyltransferase: NCU06779.
7) (GlcNAc)2 (Man)4 (PP-Dol)1 <=> (GlcNAc)2 (Man)5 (PP-Dol)1. G10526 + GDP-D-mannose <=> G00006 + GDP (R06128, EC 2.4.1.131). Catalysed by alpha-1,2-mannosyltransferase: NCU06779.
8) (GlcNAc)2 (Man)5 (PP-Dol)1 <=> (GlcNAc)2 (Man)6 (PP-Dol)1. Dolichyl phosphate D-mannose + G00006 <=> Dolichyl phosphate + G10595 (R06258, EC 2.4.1.258). Catalysed by alpha-1,3-mannosyltransferase: NCU06552.
9) (GlcNAc)2 (Man)6 (PP-Dol)1 <=> (GlcNAc)2 (Man)7 (PP-Dol)1. Dolichyl phosphate D-mannose + G10595 <=> Dolichyl phosphate + G10596 (R06259, EC 2.4.1.259). Catalysed by alpha-1,2-mannosyltransferase: NCU04454.
10) (GlcNAc)2 (Man)7 (PP-Dol)1 <=> (GlcNAc)2 (Man)8 (PP-Dol)1. Dolichyl phosphate D-mannose + G10596 <=> Dolichyl phosphate + G10597 (R06260, EC 2.4.1.260). Catalysed by alpha-1,6-mannosyltransferase: NCU07472.
11) (GlcNAc)2 (Man)8 (PP-Dol)1 <=> (GlcNAc)2 (Man)9 (PP-Dol)1. Dolichyl phosphate D-mannose + G10597 <=> Dolichyl phosphate + G00007 (R06261, EC 2.4.1.261). Catalysed by alpha-1,2-mannosyltransferase: NCU04454.
12) From the substrate of step 1: Dolichyl phosphate <=> Dolichyl beta-D-glucosyl phosphate. UDP-glucose + Dolichyl phosphate <=> UDP + Dolichyl beta-D-glucosyl phosphate (R01005, EC 2.4.1.117). Catalysed by dolichyl-phosphate beta-glucosyltransferase: NCU06386.
13) Dolichyl beta-D-glucosyl phosphate + (GlcNAc)2 (Man)9 (PP-Dol)1 <=> (Glc)1 (GlcNAc)2 (Man)9 (PP-Dol)1. Dolichyl D-glucosyl phosphate + G00007 <=> Dolichyl phosphate + G10598 (R06262, EC 2.4.1.267). Catalysed by alpha-1,3-glucosyltransferase: NCU03317.
14) (Glc)1 (GlcNAc)2 (Man)9 (PP-Dol)1 <=> (Glc)2 (GlcNAc)2 (Man)9 (PP-Dol)1. Dolichyl D-glucosyl phosphate + G10598 <=> Dolichyl phosphate + G10599 (R06263, EC 2.4.1.265). Catalysed by alpha-1,3-glucosyltransferase: NCU00163.
15) (Glc)2 (GlcNAc)2 (Man)9 (PP-Dol)1 <=> (Glc)3 (GlcNAc)2 (Man)9 (PP-Dol)1. Dolichyl D-glucosyl phosphate + G10599 <=> Dolichyl phosphate + G00008 (R06264, EC 2.4.1.256). Catalysed by alpha-1,2-glucosyltransferase: NCU16845.

[Cholesterol biosynthesis, FPP => cholesterol (module M00101, partly present)]
1) trans,trans-Farnesyl diphosphate <=> Presqualene diphosphate. Reaction R00702 (NCU06054), as in step 1 of module M00102.
2) Presqualene diphosphate <=> Squalene. Reaction R02872 (NCU06054), as in step 2 of module M00102.
3) Squalene <=> (S)-2,3-Epoxysqualene. Reaction R02874 (NCU08280), as in step 3 of module M00102.
4) (S)-2,3-Epoxysqualene <=> Lanosterol. Reaction R03199 (NCU01119), as in step 4 of module M00102.
5) Lanosterol <=> 4,4-Dimethyl-5alpha-cholesta-8,14,24-trien-3beta-ol. Reaction R05640 (NCU02624), as in step 5 of module M00102.
6) 4,4-Dimethyl-5alpha-cholesta-8,14,24-trien-3beta-ol <=> 14-Demethyllanosterol. Reaction R05639 (erg-3), as in step 6 of module M00102.
7) 14-Demethyllanosterol <=> 4alpha-Methylzymosterol-4-carboxylate. Reaction R07509 (NCU06402), as in step 7 of module M00102.
8) 4alpha-Methylzymosterol-4-carboxylate <=> 3-Keto-4-methylzymosterol. Reaction R07494 (NCU02693), as in step 8 of module M00102.
9) 3-Keto-4-methylzymosterol <=> 4alpha-Methylzymosterol. Reaction R07495 (NCU05991), as in step 9 of module M00102.
10) 4alpha-Methylzymosterol <=> 4alpha-Carboxy-5alpha-cholesta-8,24-dien-3beta-ol. Reaction R12403 (NCU06402), as in step 10 of module M00102.
11) 4alpha-Carboxy-5alpha-cholesta-8,24-dien-3beta-ol <=> Zymosterone. Reaction R12404 (NCU02693), as in step 11 of module M00102.
12) Zymosterone <=> Zymosterol. Reaction R12405 (NCU05991), as in step 12 of module M00102.
13) Zymosterol <=> 5alpha-Cholest-8-en-3beta-ol. Reaction R07498. No gene is listed for this step.
14) 5alpha-Cholest-8-en-3beta-ol <=> Lathosterol. Lathosterol <=> 5alpha-Cholest-8-en-3beta-ol (R03353, EC 5.3.3.5). Catalysed by cholestenol Delta-isomerase: NCU00346.
15) Lathosterol <=> 7-Dehydrocholesterol. Lathosterol + 2 Ferrocytochrome b5 + Oxygen + 2 H+ <=> 7-Dehydrocholesterol + 2 Ferricytochrome b5 + 2 H2O (R07215, EC 1.14.19.20). Catalysed by Delta7-sterol 5-desaturase: NCU04983, NCU06207.
16) 7-Dehydrocholesterol <=> Cholesterol. Reaction R01451 or R01456. No gene is listed for this step.

[Reductive pentose phosphate cycle (Calvin cycle) (module M00165, partly present)]
1) CO2 + D-Ribulose 1,5-bisphosphate <=> 3-Phospho-D-glycerate. Reaction R00024. No gene is listed for this step.
2) 3-Phospho-D-glycerate <=> 3-Phospho-D-glyceroyl phosphate. Reaction R01512 (pgk), as in step 7 of module M00001.
3) 3-Phospho-D-glyceroyl phosphate <=> D-Glyceraldehyde 3-phosphate. Reaction R01061 (gpd-1), as in step 6 of module M00001.
4) D-Glyceraldehyde 3-phosphate <=> Glycerone phosphate. Reaction R01015 (NCU07550, NCU10106), as in step 5 of module M00001.
5) D-Glyceraldehyde 3-phosphate + Glycerone phosphate <=> D-Fructose 1,6-bisphosphate. Reaction R01068 (NCU04401, fba), as in step 4 of module M00001.
6) D-Fructose 1,6-bisphosphate <=> D-Fructose 6-phosphate. Reaction R00762 (fbp-1), as in step 8 of module M00003.
7) D-Fructose 6-phosphate + D-Glyceraldehyde 3-phosphate <=> D-Erythrose 4-phosphate + D-Xylulose 5-phosphate. Reaction R01067 (NCU01328), as in step 8 of module M00004.
8) D-Erythrose 4-phosphate + Glycerone phosphate <=> Sedoheptulose 1,7-bisphosphate. Sedoheptulose 1,7-bisphosphate <=> Glycerone phosphate + D-Erythrose 4-phosphate (R01829, EC 4.1.2.13). Catalysed by fructose-bisphosphate aldolase, class II: NCU04401, fba.
9) From the product of step 7: D-Erythrose 4-phosphate + D-Fructose 6-phosphate <=> Sedoheptulose 7-phosphate + D-Glyceraldehyde 3-phosphate. Reaction R08575 (NCU02136), as in step 7 of module M00004.
10) From the product of step 8: Sedoheptulose 1,7-bisphosphate <=> Sedoheptulose 7-phosphate. Sedoheptulose 1,7-bisphosphate + H2O <=> Sedoheptulose 7-phosphate + Orthophosphate (R01845, EC 3.1.3.37). Catalysed by sedoheptulose-bisphosphatase: NCU04483.
11) Sedoheptulose 7-phosphate + D-Glyceraldehyde 3-phosphate <=> D-Ribose 5-phosphate + D-Xylulose 5-phosphate. Reaction R01641 (NCU01328), as in step 6 of module M00004.
12) D-Ribose 5-phosphate <=> D-Ribulose 5-phosphate. Reaction R01056 (ppm-3, NCU10107), as in step 5 of module M00004.
13) From the product of step 11: D-Xylulose 5-phosphate <=> D-Ribulose 5-phosphate. Reaction R01529 (NCU00519), as in step 4 of module M00004.
14) D-Ribulose 5-phosphate <=> D-Ribulose 1,5-bisphosphate. Reaction R01523. No gene is listed for this step.

[Tetrahydrofolate biosynthesis, GTP => THF (module M00126, partly present)]
1) GTP <=> Formamidopyrimidine nucleoside triphosphate. GTP + H2O <=> Formamidopyrimidine nucleoside triphosphate (R00428, EC 3.5.4.16). Catalysed by GTP cyclohydrolase IA: gch-1 (NCU07774).
2) Formamidopyrimidine nucleoside triphosphate <=> 2,5-Diaminopyrimidine nucleoside triphosphate. Formamidopyrimidine nucleoside triphosphate + H2O <=> 2,5-Diaminopyrimidine nucleoside triphosphate + Formate (R05046, EC 3.5.4.16). Catalysed by GTP cyclohydrolase IA: gch-1.
3) 2,5-Diaminopyrimidine nucleoside triphosphate <=> 2,5-Diamino-6-(5'-triphosphoryl-3',4'-trihydroxy-2'-oxopentyl)-amino-4-oxopyrimidine (R05048, EC 3.5.4.16). Catalysed by GTP cyclohydrolase IA: gch-1.
4) 2,5-Diamino-6-(5'-triphosphoryl-3',4'-trihydroxy-2'-oxopentyl)-amino-4-oxopyrimidine <=> 7,8-Dihydroneopterin 3'-triphosphate. 7,8-Dihydroneopterin 3'-triphosphate + H2O <=> 2,5-Diamino-6-(5'-triphosphoryl-3',4'-trihydroxy-2'-oxopentyl)-amino-4-oxopyrimidine (R04639, EC 3.5.4.16). Catalysed by GTP cyclohydrolase IA: gch-1.
5) 7,8-Dihydroneopterin 3'-triphosphate <=> Dihydroneopterin phosphate. Reaction R04638. No gene is listed for this step.
6) Dihydroneopterin phosphate <=> 7,8-Dihydroneopterin. Reaction R04621. No gene is listed for this step.
- Alternative to steps 5-6: 7,8-Dihydroneopterin 3'-triphosphate <=> 7,8-Dihydroneopterin. 7,8-Dihydroneopterin 3'-triphosphate + 3 H2O <=> 7,8-Dihydroneopterin + 3 Orthophosphate (R04620, EC 3.1.3.1). Catalysed by alkaline phosphatase: NCU08997; alkaline phosphatase D: NCU03801, NCU08153, NCU09631.
7) 7,8-Dihydroneopterin <=> 6-(Hydroxymethyl)-7,8-dihydropterin. Reaction R03504. No gene is listed for this step.
8) 6-(Hydroxymethyl)-7,8-dihydropterin <=> 6-Hydroxymethyl-7,8-dihydropterin diphosphate. ATP + 6-(Hydroxymethyl)-7,8-dihydropterin <=> AMP + 6-Hydroxymethyl-7,8-dihydropterin diphosphate (R03503, EC 2.7.6.3). Catalysed by 2-amino-4-hydroxy-6-hydroxymethyldihydropteridine diphosphokinase / dihydropteroate synthase: NCU09930.
9) From the product of step 7: 6-(Hydroxymethyl)-7,8-dihydropterin <=> Dihydropteroate. 6-(Hydroxymethyl)-7,8-dihydropterin + 4-Aminobenzoate <=> Dihydropteroate + H2O (R03066, EC 2.5.1.15). Catalysed by 2-amino-4-hydroxy-6-hydroxymethyldihydropteridine diphosphokinase / dihydropteroate synthase: NCU09930.
10) From the product of step 8: 6-Hydroxymethyl-7,8-dihydropterin diphosphate <=> Dihydropteroate. 6-Hydroxymethyl-7,8-dihydropterin diphosphate + 4-Aminobenzoate <=> Diphosphate + Dihydropteroate (R03067, EC 2.5.1.15). Catalysed by 2-amino-4-hydroxy-6-hydroxymethyldihydropteridine diphosphokinase / dihydropteroate synthase: NCU09930.
11) Dihydropteroate <=> Dihydrofolate. ATP + Dihydropteroate + L-Glutamate <=> ADP + Orthophosphate + Dihydrofolate (R02237, EC 6.3.2.12, 6.3.2.17). Catalysed by folylpolyglutamate synthase: met-6 (NCU00892), NCU00893; dihydrofolate synthase: NCU01337.
12) Dihydrofolate <=> Tetrahydrofolate. Tetrahydrofolate + NAD+ <=> Dihydrofolate + NADH + H+ (R00936, EC 1.5.1.3). Catalysed by dihydrofolate reductase: NCU16651. Alternatively: Tetrahydrofolate + NADP+ <=> Dihydrofolate + NADPH + H+ (R00939, EC 1.5.1.3). Catalysed by dihydrofolate reductase: NCU16651.

[GPI-anchor biosynthesis, core oligosaccharide (module M00065, partly present)]
1) 1-Phosphatidyl-D-myo-inositol <=> (GlcNAc)1 (Ino-P)1. UDP-N-acetyl-D-glucosamine + 1-Phosphatidyl-D-myo-inositol <=> UDP + G00143 (R05916, EC 2.4.1.198). Catalysed by phosphatidylinositol N-acetylglucosaminyltransferase subunit A: gpig-1 (NCU09757); phosphatidylinositol N-acetylglucosaminyltransferase subunit H: NCU01783; phosphatidylinositol N-acetylglucosaminyltransferase subunit C: NCU02137; phosphatidylinositol N-acetylglucosaminyltransferase subunit Q: NCU02255; phosphatidylinositol N-acetylglucosaminyltransferase subunit P: NCU16367; dolichol phosphate-mannose biosynthesis regulatory protein: NCU00067.
2) (GlcNAc)1 (Ino-P)1 <=> (GlcN)1 (Ino-P)1. G00143 + H2O <=> G00144 + Acetate (R05917, EC 3.5.1.89). Catalysed by N-acetylglucosaminylphosphatidylinositol deacetylase: NCU09510.
3) (GlcN)1 (Ino-P)1 <=> (GlcN)1 (Ino(acyl)-P)1. G00144 + Palmitoyl-CoA <=> G00145 + CoA (R05918, EC 2.3.-.-). Catalysed by glucosaminylphosphatidylinositol acyltransferase: NCU00913.
4) (GlcN)1 (Ino(acyl)-P)1 <=> (GlcN)1 (Ino(acyl)-P)1 (Man)1. Dolichyl phosphate D-mannose + G00145 <=> Dolichyl phosphate + G00146 (R05919, EC 2.4.1.-). Catalysed by GPI mannosyltransferase 1 subunit M: NCU06057.
5) (GlcN)1 (Ino(acyl)-P)1 (Man)1 <=> (GlcN)1 (Ino(acyl)-P)1 (Man)2. G00146 + Dolichyl phosphate D-mannose <=> G13128 + Dolichyl phosphate (R12350, EC 2.4.1.-). Catalysed by GPI mannosyltransferase 2: NCU05960.
6) (GlcN)1 (Ino(acyl)-P)1 (Man)2 <=> (GlcN)1 (Ino(acyl)-P)1 (Man)2 (EtN)1 (P)1. G13128 + Phosphatidylethanolamine <=> G00148 + 1,2-Diacyl-sn-glycerol (R12351, EC 2.7.-.-). Catalysed by GPI ethanolamine phosphate transferase 1: gpip-2 (NCU07999).
7) (GlcN)1 (Ino(acyl)-P)1 (Man)2 (EtN)1 (P)1 <=> (GlcN)1 (Ino(acyl)-P)1 (Man)3 (EtN)1 (P)1. Dolichyl phosphate D-mannose + G00148 <=> Dolichyl phosphate + G00149 (R05922, EC 2.4.1.-). Catalysed by GPI mannosyltransferase 3: NCU00193.
8) (GlcN)1 (Ino(acyl)-P)1 (Man)3 (EtN)1 (P)1 <=> (GlcN)1 (Ino(acyl)-P)1 (Man)3 (EtN)2 (P)2. Phosphatidylethanolamine + G00149 <=> 1,2-Diacyl-sn-glycerol + G13044 (R08107, EC 2.7.-.-). Catalysed by GPI ethanolamine phosphate transferase 2/3 subunit F: gpip-1 (NCU06663); GPI ethanolamine phosphate transferase 3 subunit O: com (NCU06508).
9) (GlcN)1 (Ino(acyl)-P)1 (Man)3 (EtN)2 (P)2 <=> (GlcN)1 (Ino(acyl)-P)1 (Man)3 (EtN)3 (P)3. Phosphatidylethanolamine + G13044 <=> 1,2-Diacyl-sn-glycerol + G13152 (R12702, EC 2.7.-.-). Catalysed by GPI ethanolamine phosphate transferase 2/3 subunit F: gpip-1; ethanolamine phosphate transferase 2 subunit G: NCU06215.

[Heme biosynthesis, plants and bacteria, glutamate => heme (module M00121, partly present)]
1) L-Glutamate <=> L-Glutamyl-tRNA(Glu). tRNA(Glu) + L-Glutamate + ATP <=> L-Glutamyl-tRNA(Glu) + Diphosphate + AMP (R05578, EC 6.1.1.17). Catalysed by glutamyl-tRNA synthetase: NCU00466, NCU08894.
2) L-Glutamyl-tRNA(Glu) <=> (S)-4-Amino-5-oxopentanoate. Reaction R04109. No gene is listed for this step.
3) (S)-4-Amino-5-oxopentanoate <=> 5-Aminolevulinate. 5-Aminolevulinate <=> (S)-4-Amino-5-oxopentanoate (R02272, EC 5.4.3.8). Catalysed by glutamate-1-semialdehyde 2,1-aminomutase: NCU09304.
4) 5-Aminolevulinate <=> Porphobilinogen. Reaction R00036 (NCU01013), as in step 2 of module M00868.
5) Porphobilinogen <=> Hydroxymethylbilane. Reaction R00084 (NCU10292), as in step 3 of module M00868.
6) Hydroxymethylbilane <=> Uroporphyrinogen III. Reaction R03165 (NCU02395), as in step 4 of module M00868.
7) Uroporphyrinogen III <=> Coproporphyrinogen III. Reaction R03197 (NCU02771), as in step 5 of module M00868.
8) Coproporphyrinogen III <=> Protoporphyrinogen IX. Reaction R03220 (NCU01546), as in step 6 of module M00868.
9) Protoporphyrinogen IX <=> Protoporphyrin. Reaction R03222 (NCU16396), as in step 7 of module M00868.
10) Protoporphyrin <=> Heme. Reaction R00310 (NCU08291), as in step 8 of module M00868.

[De novo pyrimidine biosynthesis, glutamine (+ PRPP) => UMP (module M00051, partly present)]
1) L-Glutamine <=> Carbamoyl phosphate. 2 ATP + L-Glutamine + HCO3- + H2O <=> 2 ADP + Orthophosphate + L-Glutamate + Carbamoyl phosphate (R00575, EC 6.3.5.5). Catalysed by carbamoyl-phosphate synthase large subunit: arg-3 (NCU02677); carbamoyl-phosphate synthase small subunit: arg-2 (NCU07732); carbamoyl-phosphate synthase / aspartate carbamoyltransferase: pyr-3 (NCU08287).
2) Carbamoyl phosphate <=> N-Carbamoyl-L-aspartate. Carbamoyl phosphate + L-Aspartate <=> Orthophosphate + N-Carbamoyl-L-aspartate (R01397, EC 2.1.3.2). Catalysed by carbamoyl-phosphate synthase / aspartate carbamoyltransferase: pyr-3.
3) N-Carbamoyl-L-aspartate <=> (S)-Dihydroorotate. (S)-Dihydroorotate + H2O <=> N-Carbamoyl-L-aspartate (R01993, EC 3.5.2.3). Catalysed by dihydroorotase: NCU04323.
4) (S)-Dihydroorotate <=> Orotate. (S)-Dihydroorotate + Fumarate <=> Orotate + Succinate (R01867, EC 1.3.98.1). Catalysed by dihydroorotate dehydrogenase (fumarate): NCU04318. Alternatively: (S)-Dihydroorotate + Quinone <=> Orotate + Hydroquinone (R01868, EC 1.3.5.2). Catalysed by dihydroorotate dehydrogenase: NCU06532.
5) Orotate + 5-Phospho-alpha-D-ribose 1-diphosphate <=> Orotidine 5'-phosphate. Orotidine 5'-phosphate + Diphosphate <=> Orotate + 5-Phospho-alpha-D-ribose 1-diphosphate (R01870, EC 2.4.2.10). Catalysed by orotate phosphoribosyltransferase: NCU05290; uridine monophosphate synthetase: pyr-4 (NCU03488).
6) Orotidine 5'-phosphate <=> UMP. Orotidine 5'-phosphate <=> UMP + CO2 (R00965, EC 4.1.1.23). Catalysed by uridine monophosphate synthetase: pyr-4.

[Photorespiration (module M00532, partly present)]
1) D-Ribulose 1,5-bisphosphate <=> 2-Phosphoglycolate + 3-Phospho-D-glycerate. Reaction R03140. No gene is listed for this step.
2) 2-Phosphoglycolate <=> Glycolate. Reaction R01334. No gene is listed for this step.
3) Glycolate + Oxygen <=> Glyoxylate + Hydrogen peroxide. Reaction R00475. No gene is listed for this step.
4) Hydrogen peroxide => Oxygen. 2 Hydrogen peroxide <=> Oxygen + 2 H2O (R00009, EC 1.11.1.6). Catalysed by catalase: cat-3 (NCU00355), cat-4 (NCU05169), cat-1 (NCU08791).
5) From the product of step 3: Glyoxylate + L-Glutamate <=> 2-Oxoglutarate + Glycine. Glycine + 2-Oxoglutarate <=> Glyoxylate + L-Glutamate (R00372, EC 2.6.1.44). Catalysed by alanine-glyoxylate transaminase / serine-glyoxylate transaminase / serine-pyruvate transaminase: NCU01821.
- Alternative to step 5: Glyoxylate <=> Glycine. L-Alanine + Glyoxylate <=> Pyruvate + Glycine (R00369, EC 2.6.1.44). Catalysed by alanine-glyoxylate transaminase / serine-glyoxylate transaminase / serine-pyruvate transaminase: NCU01821.
6) Glycine <=> L-Serine. Reaction R00945 (for, NCU05805), as in step 1 of module M00141.
7) L-Serine + Glyoxylate <=> Hydroxypyruvate + Glycine (R00588, EC 2.6.1.45). Catalysed by alanine-glyoxylate transaminase / serine-glyoxylate transaminase / serine-pyruvate transaminase: NCU01821.
8) Hydroxypyruvate <=> D-Glycerate. D-Glycerate + NAD+ <=> Hydroxypyruvate + NADH + H+ (R01388, EC 1.1.1.26). Catalysed by glyoxylate reductase: NCU07931.
9) D-Glycerate <=> 3-Phospho-D-glycerate. ATP + D-Glycerate <=> ADP + 3-Phospho-D-glycerate (R01514, EC 2.7.1.31). Catalysed by D-glycerate 3-kinase: NCU08827.
10) From the product of step 7: Glycine <=> Ammonia. Reaction R01221 (NCU02475, NCU02407, NCU02727, NCU08877), as in step 4 of module M00621.

[Siroheme biosynthesis, glutamyl-tRNA => siroheme (module M00846, partly present)]
1) L-Glutamyl-tRNA(Glu) <=> (S)-4-Amino-5-oxopentanoate. Reaction R04109. No gene is listed for this step.
2) (S)-4-Amino-5-oxopentanoate <=> 5-Aminolevulinate. Reaction R02272 (NCU09304), as in step 3 of module M00121.
3) 5-Aminolevulinate <=> Porphobilinogen. Reaction R00036 (NCU01013), as in step 2 of module M00868.
4) Porphobilinogen <=> Hydroxymethylbilane. Reaction R00084 (NCU10292), as in step 3 of module M00868.
5) Hydroxymethylbilane <=> Uroporphyrinogen III. Reaction R03165 (NCU02395), as in step 4 of module M00868.
6) Uroporphyrinogen III <=> Precorrin 2. 2 S-Adenosyl-L-methionine + Uroporphyrinogen III <=> 2 S-Adenosyl-L-homocysteine + Precorrin 2 (R03194, EC 2.1.1.107). Catalysed by uroporphyrin-III C-methyltransferase: NCU00602.
7) Precorrin 2 <=> Sirohydrochlorin. Precorrin 2 + NAD+ <=> Sirohydrochlorin + NADH + H+ (R03947, EC 1.3.1.76). Catalysed by precorrin-2 dehydrogenase / sirohydrochlorin ferrochelatase: NCU07585.
8) Sirohydrochlorin <=> Siroheme. Siroheme + 2 H+ <=> Fe2+ + Sirohydrochlorin (R02864, EC 4.99.1.4). Catalysed by precorrin-2 dehydrogenase / sirohydrochlorin ferrochelatase: NCU07585.

[Heme biosynthesis, bacteria, glutamyl-tRNA => coproporphyrin III => heme (module M00926, partly present)]
1) L-Glutamyl-tRNA(Glu) <=> (S)-4-Amino-5-oxopentanoate. Reaction R04109. No gene is listed for this step.
2) (S)-4-Amino-5-oxopentanoate <=> 5-Aminolevulinate. Reaction R02272 (NCU09304), as in step 3 of module M00121.
3) 5-Aminolevulinate <=> Porphobilinogen. Reaction R00036 (NCU01013), as in step 2 of module M00868.
4) Porphobilinogen <=> Hydroxymethylbilane. Reaction R00084 (NCU10292), as in step 3 of module M00868.
5) Hydroxymethylbilane <=> Uroporphyrinogen III. Reaction R03165 (NCU02395), as in step 4 of module M00868.
6) Uroporphyrinogen III <=> Coproporphyrinogen III. Reaction R03197 (NCU02771), as in step 5 of module M00868.
7) Coproporphyrinogen III <=> Coproporphyrin III. Coproporphyrinogen III + 3 Oxygen <=> Coproporphyrin III + 3 Hydrogen peroxide (R04178, EC 1.3.3.15). Catalysed by protoporphyrinogen/coproporphyrinogen III oxidase: NCU16396.
8) Coproporphyrin III <=> Fe-coproporphyrin III. Fe-coproporphyrin III + 2 H+ <=> Coproporphyrin III + Fe2+ (R11329, EC 4.99.1.9). Catalysed by protoporphyrin/coproporphyrin ferrochelatase: NCU08291.
9) Fe-coproporphyrin III <=> Heme. Reaction R11522. No gene is listed for this step.

[Riboflavin biosynthesis, fungi, GTP => riboflavin/FMN/FAD (module M00911, partly present)]
1) GTP <=> 2,5-Diamino-6-(5-phospho-D-ribosylamino)pyrimidin-4(3H)-one. GTP + 4 H2O <=> Formate + 2,5-Diamino-6-(5-phospho-D-ribosylamino)pyrimidin-4(3H)-one + 2 Orthophosphate (R00425, EC 3.5.4.25). Catalysed by GTP cyclohydrolase II: rib-4 (NCU07188).
2) 2,5-Diamino-6-(5-phospho-D-ribosylamino)pyrimidin-4(3H)-one => 2,5-Diamino-6-(5-phospho-D-ribitylamino)pyrimidin-4(3H)-one. 2,5-Diamino-6-(5-phospho-D-ribosylamino)pyrimidin-4(3H)-one + NADH + H+ <=> 2,5-Diamino-6-(5-phospho-D-ribitylamino)pyrimidin-4(3H)-one + NAD+ (R09375, EC 1.1.1.302). Catalysed by 2,5-diamino-6-(ribosylamino)-4(3H)-pyrimidinone 5'-phosphate reductase: NCU08313. Alternatively: 2,5-Diamino-6-(5-phospho-D-ribosylamino)pyrimidin-4(3H)-one + NADPH + H+ <=> 2,5-Diamino-6-(5-phospho-D-ribitylamino)pyrimidin-4(3H)-one + NADP+ (R09376, EC 1.1.1.302). Catalysed by 2,5-diamino-6-(ribosylamino)-4(3H)-pyrimidinone 5'-phosphate reductase: NCU08313.
3) 2,5-Diamino-6-(5-phospho-D-ribitylamino)pyrimidin-4(3H)-one <=> 5-Amino-6-(5'-phospho-D-ribitylamino)uracil. Reaction R09377. No gene is listed for this step.
4) 5-Amino-6-(5'-phospho-D-ribitylamino)uracil <=> 5-Amino-6-(1-D-ribitylamino)uracil. Reaction R07280. No gene is listed for this step.
5) New starting compound: D-Ribulose 5-phosphate <=> L-3,4-Dihydroxybutan-2-one 4-phosphate. D-Ribulose 5-phosphate <=> L-3,4-Dihydroxybutan-2-one 4-phosphate + Formate (R07281, EC 4.1.99.12). Catalysed by 3,4-dihydroxy 2-butanone 4-phosphate synthase: NCU05983.
6) 5-Amino-6-(1-D-ribitylamino)uracil + L-3,4-Dihydroxybutan-2-one 4-phosphate <=> 6,7-Dimethyl-8-(D-ribityl)lumazine. 5-Amino-6-(1-D-ribitylamino)uracil + L-3,4-Dihydroxybutan-2-one 4-phosphate <=> 6,7-Dimethyl-8-(D-ribityl)lumazine + 2 H2O + Orthophosphate (R04457, EC 2.5.1.78). Catalysed by 6,7-dimethyl-8-ribityllumazine synthase: NCU09371.
7) 6,7-Dimethyl-8-(D-ribityl)lumazine <=> Riboflavin. 2 6,7-Dimethyl-8-(D-ribityl)lumazine <=> Riboflavin + 5-Amino-6-(1-D-ribitylamino)uracil (R00066, EC 2.5.1.9). Catalysed by riboflavin synthase: rib-5 (NCU07456).
8) Riboflavin <=> FMN. ATP + Riboflavin <=> ADP + FMN (R00549, EC 2.7.1.26). Catalysed by riboflavin kinase: NCU03970.
9) FMN <=> FAD. ATP + FMN <=> Diphosphate + FAD (R00161, EC 2.7.7.2). Catalysed by FAD synthetase: NCU09233.

[Adenine ribonucleotide degradation, AMP => Urate (module M00958, partly present)]
1) AMP <=> IMP. AMP + H2O <=> IMP + Ammonia (R00181, EC 3.5.4.6). Catalysed by AMP deaminase: NCU02979.
2) IMP <=> Inosine. IMP + H2O <=> Inosine + Orthophosphate (R01126, EC 3.1.3.99, 3.1.3.-). Catalysed by IMP and pyridine-specific 5'-nucleotidase: NCU01945.
3) From the substrate of step 1: AMP <=> Adenosine. Reaction R00183. No gene is listed for this step.
4) Adenosine <=> Inosine. Adenosine + H2O <=> Inosine + Ammonia (R01560, EC 3.5.4.4). Catalysed by adenosine deaminase CECR1: NCU04048, NCU04642.
5) Inosine <=> Hypoxanthine. Reaction R01863. No gene is listed for this step.
6) Hypoxanthine <=> Xanthine. Hypoxanthine + NAD+ + H2O <=> Xanthine + NADH + H+ (R01768, EC 1.17.1.4). Catalysed by xanthine dehydrogenase/oxidase: xdh-1 (NCU03350). Alternatively: Hypoxanthine + Oxygen + H2O <=> Xanthine + Hydrogen peroxide (R01769, EC 1.17.3.2). Catalysed by xanthine dehydrogenase/oxidase: xdh-1.
7) Xanthine <=> Urate. Xanthine + NAD+ + H2O <=> Urate + NADH + H+ (R02103, EC 1.17.1.4). Catalysed by xanthine dehydrogenase/oxidase: xdh-1. Alternatively: Xanthine + H2O + Oxygen <=> Urate + Hydrogen peroxide (R02107, EC 1.17.3.2). Catalysed by xanthine dehydrogenase/oxidase: xdh-1.

[NAD biosynthesis, tryptophan => quinolinate => NAD (module M00912, partly present)]
1) L-Tryptophan <=> L-Formylkynurenine. L-Tryptophan + Oxygen <=> L-Formylkynurenine (R00678, EC 1.13.11.52). Catalysed by indoleamine 2,3-dioxygenase: NCU01402, NCU05752, NCU09184.
2) L-Formylkynurenine <=> L-Kynurenine. Reaction R01959. No gene is listed for this step.
3) L-Kynurenine <=> 3-Hydroxy-L-kynurenine. L-Kynurenine + Oxygen + NADPH + H+ <=> 3-Hydroxy-L-kynurenine + NADP+ + H2O (R01960, EC 1.14.13.9). Catalysed by kynurenine 3-monooxygenase: NCU06924.
4) 3-Hydroxy-L-kynurenine <=> 3-Hydroxyanthranilate. 3-Hydroxy-L-kynurenine + H2O <=> 3-Hydroxyanthranilate + L-Alanine (R02668, EC 3.7.1.3). Catalysed by kynureninase: NCU00463, NCU09183.
5) 3-Hydroxyanthranilate <=> 2-Amino-3-carboxymuconate semialdehyde. 3-Hydroxyanthranilate + Oxygen <=> 2-Amino-3-carboxymuconate semialdehyde (R02665, EC 1.13.11.6). Catalysed by 3-hydroxyanthranilate 3,4-dioxygenase: NCU03282.
6) 2-Amino-3-carboxymuconate semialdehyde <=> Quinolinate. Quinolinate + H2O <=> 2-Amino-3-carboxymuconate semialdehyde (R04293). Non-enzymatic.
7) Quinolinate <=> Nicotinate D-ribonucleotide. Nicotinate D-ribonucleotide + Diphosphate + CO2 <=> Quinolinate + 5-Phospho-alpha-D-ribose 1-diphosphate (R03348, EC 2.4.2.19). Catalysed by nicotinate-nucleotide pyrophosphorylase (carboxylating): NCU02998.
8) Nicotinate D-ribonucleotide <=> Deamino-NAD+. ATP + Nicotinate D-ribonucleotide <=> Diphosphate + Deamino-NAD+ (R03005, EC 2.7.7.1, 2.7.7.18). Catalysed by nicotinamide mononucleotide adenylyltransferase: nic-5 (NCU04019); nicotinamide-nucleotide adenylyltransferase: NCU08736.
9) Deamino-NAD+ <=> NAD+. ATP + Deamino-NAD+ + L-Glutamine + H2O <=> AMP + Diphosphate + NAD+ + L-Glutamate (R00257, EC 6.3.5.1). Catalysed by NAD+ synthase (glutamine-hydrolysing): NCU04648.

[Purine degradation, xanthine => urea (module M00546, partly present)]
1) Xanthine <=> Urate. Reaction R02103 (xdh-1), as in step 7 of module M00958. Alternatively: Reaction R02107 (xdh-1), as in step 7 of module M00958.
2) Urate <=> 5-Hydroxyisourate. Urate + Oxygen + H2O <=> 5-Hydroxyisourate + Hydrogen peroxide (R02106, EC 1.7.3.3). Catalysed by urate oxidase: NCU07853.
3) 5-Hydroxyisourate <=> 5-Hydroxy-2-oxo-4-ureido-2,5-dihydro-1H-imidazole-5-carboxylate. 5-Hydroxyisourate + H2O <=> 5-Hydroxy-2-oxo-4-ureido-2,5-dihydro-1H-imidazole-5-carboxylate (R06601, EC 3.5.2.17). Catalysed by 5-hydroxyisourate hydrolase: NCU01428.
4) 5-Hydroxy-2-oxo-4-ureido-2,5-dihydro-1H-imidazole-5-carboxylate <=> (S)-Allantoin. Reaction R06604. No gene is listed for this step.
5) (S)-Allantoin <=> Allantoate. (S)-Allantoin + H2O <=> Allantoate (R02425, EC 3.5.2.5). Catalysed by allantoinase: aln-1 (NCU02296).
6) Allantoate <=> Urea. Allantoate + H2O <=> (S)-Ureidoglycolate + Urea (R02422, EC 3.5.3.4). Catalysed by allantoicase: alc-1 (NCU01816).

[Tyrosine degradation, tyrosine => homogentisate (module M00044, partly present)]
1) L-Tyrosine <=> 3-(4-Hydroxyphenyl)pyruvate. Reaction R00734 (NCU06360, NCU09116, NCU07941, NCU08411), as in step 3 of module M00025. Alternatively: L-Tyrosine + H2O + Oxygen <=> 3-(4-Hydroxyphenyl)pyruvate + Ammonia + Hydrogen peroxide (R00729, EC 1.4.3.2). Catalysed by L-amino-acid oxidase: lao (NCU01066).
2) 3-(4-Hydroxyphenyl)pyruvate <=> Homogentisate. 3-(4-Hydroxyphenyl)pyruvate + Oxygen <=> Homogentisate + CO2 (R02521, EC 1.13.11.27). Catalysed by 4-hydroxyphenylpyruvate dioxygenase: NCU01830.
3) Homogentisate <=> 4-Maleylacetoacetate. Homogentisate + Oxygen <=> 4-Maleylacetoacetate (R02519, EC 1.13.11.5). Catalysed by homogentisate 1,2-dioxygenase: NCU05499.
4) 4-Maleylacetoacetate <=> 4-Fumarylacetoacetate. Reaction R03181. No gene is listed for this step.
5) 4-Fumarylacetoacetate <=> Acetoacetate + Fumarate. Acetoacetate + Fumarate <=> 4-Fumarylacetoacetate + H2O (R01364, EC 3.7.1.2). Catalysed by fumarylacetoacetase: NCU05537.

[Pantothenate biosynthesis, valine/L-aspartate => pantothenate (module M00119, partly present)]
1) L-Valine <=> 3-Methyl-2-oxobutanoic acid. Reaction R01214 (NCU00792, NCU04292, ilv-6), as in step 5 of module M00019.
2) 3-Methyl-2-oxobutanoic acid <=> 2-Dehydropantoate. 5,10-Methylenetetrahydrofolate + 3-Methyl-2-oxobutanoic acid + H2O <=> Tetrahydrofolate + 2-Dehydropantoate (R01226, EC 2.1.2.11). Catalysed by 3-methyl-2-oxobutanoate hydroxymethyltransferase: pan-2 (NCU10048).
